A KEGG organism pathway
Organism: Thermosynechococcus sichuanensis (Prokaryotes > Bacteria > Cyanobacteriota > Thermosynechococcus)
Derived from the reference map by orthology, which does not show that the pathway is active here.
Only part of this genome's gene assignments is listed here.

Reaction sequence 1
(1) IMP => Xanthosine 5'-phosphate. IMP + NAD+ + H2O <=> Xanthosine 5'-phosphate + NADH + H+ (R01130, EC 1.1.1.205). Catalysed by IMP dehydrogenase: D3A95_07360.
(2) Xanthosine 5'-phosphate => GMP. ATP + Xanthosine 5'-phosphate + Ammonia <=> AMP + Diphosphate + GMP (R01230, EC 6.3.5.2). Catalysed by GMP synthase (glutamine-hydrolysing): guaA (D3A95_12440). Alternatively: ATP + Xanthosine 5'-phosphate + L-Glutamine + H2O <=> AMP + Diphosphate + GMP + L-Glutamate (R01231, EC 6.3.5.2). Catalysed by GMP synthase (glutamine-hydrolysing): guaA.
(3) GMP <=> GDP. ATP + GMP <=> ADP + GDP (R00332, EC 2.7.4.8). Catalysed by guanylate kinase: gmk (D3A95_09560).
(4) GDP <=> GTP. ATP + GDP <=> ADP + GTP (R00330, EC 2.7.4.6). Catalysed by nucleoside-diphosphate kinase: ndk (D3A95_02490).

Reaction sequence 2 (genes listed for only part of it)
(1) IMP => N6-(1,2-Dicarboxyethyl)-AMP. Reaction R01135.
(2) N6-(1,2-Dicarboxyethyl)-AMP => AMP. Reaction R01083.
(3) AMP <=> ADP. ATP + AMP <=> 2 ADP (R00127, EC 2.7.4.3). Catalysed by adenylate kinase: D3A95_09840.
(4) ADP <=> ATP. ATP + NDP <=> ADP + Nucleoside triphosphate (R00331, EC 2.7.4.6). Catalysed by nucleoside-diphosphate kinase: ndk.

Reaction sequence 3 (genes listed for only part of it)
(1) ADP => dADP. Reaction R02017.
(2) dADP <=> dATP. ATP + dADP <=> ADP + dATP (R01137, EC 2.7.4.6). Catalysed by nucleoside-diphosphate kinase: ndk.
(3) New starting compound: GDP => dGDP. Reaction R02019.
(4) dGDP <=> dGTP. ATP + dGDP <=> ADP + dGTP (R01857, EC 2.7.4.6). Catalysed by nucleoside-diphosphate kinase: ndk.
(5) New starting compound: CDP => dCDP. Reaction R02024.
(6) dCDP <=> dCTP. ATP + dCDP <=> ADP + dCTP (R02326, EC 2.7.4.6). Catalysed by nucleoside-diphosphate kinase: ndk.
(7) New starting compound: UDP <=> dUDP. Reaction R02018.
(8) dUDP <=> dUTP. ATP + dUDP <=> ADP + dUTP (R02331, EC 2.7.4.6). Catalysed by nucleoside-diphosphate kinase: ndk.

Reaction sequence 4 (genes listed for only part of it)
(1) AMP => IMP. Reaction R00181.
(2) IMP => Inosine. IMP + H2O <=> Inosine + Orthophosphate (R01126, EC 3.1.3.5). Catalysed by 5'/3'-nucleotidase: surE (D3A95_10425).
(3) From the substrate of step 1: AMP => Adenosine. AMP + H2O <=> Adenosine + Orthophosphate (R00183, EC 3.1.3.5). Catalysed by 5'/3'-nucleotidase: surE.
(4) Adenosine => Inosine. Adenosine + H2O <=> Inosine + Ammonia (R01560, EC 3.5.4.4). Catalysed by purine-nucleoside/S-methyl-5'-thioadenosine phosphorylase / adenosine deaminase: pgeF (D3A95_07970).
(5) Inosine <=> Hypoxanthine. Inosine + Orthophosphate <=> Hypoxanthine + alpha-D-Ribose 1-phosphate (R01863, EC 2.4.2.1). Catalysed by purine-nucleoside/S-methyl-5'-thioadenosine phosphorylase / adenosine deaminase: pgeF.
(6) Hypoxanthine => Xanthine. Reaction R01768 or R01769.
(7) Xanthine => Urate. Reaction R02103 or R02107.

Reaction sequence 5 (genes listed for only part of it)
(1) GMP => Guanosine. GMP + H2O <=> Guanosine + Orthophosphate (R01227, EC 3.1.3.5). Catalysed by 5'/3'-nucleotidase: surE.
(2) Guanosine <=> Guanine. Guanosine + Orthophosphate <=> Guanine + alpha-D-Ribose 1-phosphate (R02147, EC 2.4.2.1). Catalysed by purine-nucleoside/S-methyl-5'-thioadenosine phosphorylase / adenosine deaminase: pgeF.
(3) Guanine => Xanthine. Reaction R01676.
(4) Xanthine => Urate. Reaction R02103 or R02107.

Further reactions
dTMP => dTDP. ATP + dTMP <=> ADP + dTDP (R02094, EC 2.7.4.9). Catalysed by dTMP kinase: tmk (D3A95_08350).
dTDP <=> dTTP. ATP + dTDP <=> ADP + dTTP (R02093, EC 2.7.4.6). Catalysed by nucleoside-diphosphate kinase: ndk.
UDP <=> UTP. ATP + UDP <=> ADP + UTP (R00156, EC 2.7.4.6). Catalysed by nucleoside-diphosphate kinase: ndk.
CTP <=> CDP. ATP + CDP <=> ADP + CTP (R00570, EC 2.7.4.6). Catalysed by nucleoside-diphosphate kinase: ndk.
Adenine <=> AMP. AMP + Diphosphate <=> Adenine + 5-Phospho-alpha-D-ribose 1-diphosphate (R00190, EC 2.4.2.7). Catalysed by adenine phosphoribosyltransferase: D3A95_08890.
dGMP => Deoxyguanosine. dGMP + H2O <=> Deoxyguanosine + Orthophosphate (R01968, EC 3.1.3.5). Catalysed by 5'/3'-nucleotidase: surE.
dGMP <=> dGDP. ATP + dGMP <=> ADP + dGDP (R02090, EC 2.7.4.8). Catalysed by guanylate kinase: gmk.
Uracil => UMP. UMP + Diphosphate <=> Uracil + 5-Phospho-alpha-D-ribose 1-diphosphate (R00966, EC 2.4.2.9). Catalysed by uracil phosphoribosyltransferase: upp (D3A95_10315); pyrimidine operon attenuation protein / uracil phosphoribosyltransferase: pyrR (D3A95_08015).
UMP => Uridine. UMP + H2O <=> Uridine + Orthophosphate (R00963, EC 3.1.3.5). Catalysed by 5'/3'-nucleotidase: surE.
CMP => Cytidine. CMP + H2O <=> Cytidine + Orthophosphate (R00511, EC 3.1.3.5). Catalysed by 5'/3'-nucleotidase: surE.
CMP <=> CDP. ATP + CMP <=> ADP + CDP (R00512, EC 2.7.4.25). Catalysed by pantoate ligase / CMP/dCMP kinase: D3A95_02455.
dUMP => dUDP. ATP + dUMP <=> ADP + dUDP (R02098, EC 2.7.4.9). Catalysed by dTMP kinase: tmk.
dUMP => Deoxyuridine. dUMP + H2O <=> Deoxyuridine + Orthophosphate (R02102, EC 3.1.3.5). Catalysed by 5'/3'-nucleotidase: surE.
dCMP => Deoxycytidine. dCMP + H2O <=> Deoxycytidine + Orthophosphate (R01664, EC 3.1.3.5). Catalysed by 5'/3'-nucleotidase: surE.
dCMP <=> dCDP. ATP + dCMP <=> ADP + dCDP (R01665, EC 2.7.4.25). Catalysed by pantoate ligase / CMP/dCMP kinase: D3A95_02455.
dTMP => Thymidine. dTMP + H2O <=> Thymidine + Orthophosphate (R01569, EC 3.1.3.5). Catalysed by 5'/3'-nucleotidase: surE.
dTTP => dTMP. dTTP + H2O <=> dTMP + Diphosphate (R11323, EC 3.6.1.-). Catalysed by nucleoside triphosphate pyrophosphatase: maf (D3A95_12195).
Adenosine <=> Adenine. Adenosine + Orthophosphate <=> Adenine + alpha-D-Ribose 1-phosphate (R01561, EC 2.4.2.1). Catalysed by purine-nucleoside/S-methyl-5'-thioadenosine phosphorylase / adenosine deaminase: pgeF.
Xanthosine 5'-phosphate => Xanthosine. Xanthosine 5'-phosphate + H2O <=> Xanthosine + Orthophosphate (R02719, EC 3.1.3.5). Catalysed by 5'/3'-nucleotidase: surE.
ATP => dATP. dATP + Thioredoxin disulfide + H2O <=> ATP + Thioredoxin (R02014, EC 1.17.4.2). Catalysed by ribonucleotide reductase, class II: nrdJ (D3A95_00355).
GTP => dGTP. dGTP + Thioredoxin disulfide + H2O <=> GTP + Thioredoxin (R02020, EC 1.17.4.2). Catalysed by ribonucleotide reductase, class II: nrdJ.
UTP => UMP. UTP + H2O <=> UMP + Diphosphate (R00662, EC 3.6.1.-). Catalysed by nucleoside triphosphate pyrophosphatase: maf.
UTP => dUTP. dUTP + Thioredoxin disulfide + H2O <=> UTP + Thioredoxin (R02023, EC 1.17.4.2). Catalysed by ribonucleotide reductase, class II: nrdJ.
CTP => CMP. CTP + H2O <=> CMP + Diphosphate (R00515, EC 3.6.1.-). Catalysed by nucleoside triphosphate pyrophosphatase: maf.
CTP => dCTP. dCTP + Thioredoxin disulfide + H2O <=> CTP + Thioredoxin (R02022, EC 1.17.4.2). Catalysed by ribonucleotide reductase, class II: nrdJ.
XTP => Xanthosine 5'-phosphate. XTP + H2O <=> Xanthosine 5'-phosphate + Diphosphate (R02720, EC 3.6.1.66). Catalysed by XTP/dITP diphosphohydrolase: rdgB (D3A95_10490).
dIDP <=> dITP. ATP + dIDP <=> ADP + dITP (R03530, EC 2.7.4.6). Catalysed by nucleoside-diphosphate kinase: ndk.
dITP => 2'-Deoxyinosine 5'-phosphate. dITP + H2O <=> 2'-Deoxyinosine 5'-phosphate + Diphosphate (R03531, EC 3.6.1.66). Catalysed by XTP/dITP diphosphohydrolase: rdgB.
2'-Deoxyinosine 5'-phosphate => Deoxyinosine. 2'-Deoxyinosine 5'-phosphate + H2O <=> Deoxyinosine + Orthophosphate (R12958, EC 3.1.3.5). Catalysed by 5'/3'-nucleotidase: surE.
IDP <=> ITP. ATP + IDP <=> ADP + ITP (R00722, EC 2.7.4.6). Catalysed by nucleoside-diphosphate kinase: ndk.
dAMP <=> dADP. ATP + dAMP <=> ADP + dADP (R01547, EC 2.7.4.3). Catalysed by adenylate kinase: D3A95_09840.
dAMP => Deoxyadenosine. dAMP + H2O <=> Deoxyadenosine + Orthophosphate (R02088, EC 3.1.3.5). Catalysed by 5'/3'-nucleotidase: surE.

This pathway is Nucleotide metabolism - Thermosynechococcus sichuanensis.
KEGG pathway tsq01232
Class: Pathway map

Modules complete in this genome
Adenine ribonucleotide biosynthesis, IMP => ADP,ATP (M00049)
Guanine ribonucleotide biosynthesis, IMP => GDP,GTP (M00050)
